One subsystem of Lactobacillus taiwanensis strain 111u (Tjmoutinho/Lactobacillus), a genome-scale metabolic model of Lactobacillus taiwanensis: 7 reactions and 9 genes.
The model file names no subsystems; reactions are grouped by the subsystem or pathway that their identifiers have in BiGG, VMH, KEGG or MetaCyc, so a group may be only a fragment of its pathway.

1. (R)-Lactate:ferricytochrome-c 2-oxidoreductase, EC 1.1.2.4
   2 Cytochrome c3+ + D-Lactate ⇌ Pyruvate + 2 H+ + 2 Cytochrome c2+  (cytosol)
   Genes: 508451_._15_._peg_._1241

2. Pyruvate:oxygen 2-oxidoreductase (phosphorylating), EC 1.2.3.3
   O2 + Phosphate + Pyruvate + H+ → CO2 + H2O2 + Acetylphosphate  (cytosol)
   Genes: 508451_._15_._peg_._1301

3. (R)-Lactate:NAD+ oxidoreductase, EC 1.1.1.28
   NAD + D-Lactate ⇌ NADH + Pyruvate + H+  (cytosol)
   Genes: 508451_._15_._peg_._1241 or 508451_._15_._peg_._1241

4. (S)-Lactate:ferricytochrome-c 2-oxidoreductase, EC 1.1.2.3
   2 Cytochrome c3+ + L-Lactate ⇌ Pyruvate + 2 H+ + 2 Cytochrome c2+  (cytosol)
   Genes: 508451_._15_._peg_._1338 or 508451_._15_._peg_._1797 or 508451_._15_._peg_._568 or 508451_._15_._peg_._890

5. phosphate:oxaloacetate carboxy-lyase (adding phosphate;phosphoenolpyruvate-forming), EC 4.1.1.31
   Phosphate + Oxaloacetate + H+ ⇌ H2O + CO2 + Phosphoenolpyruvate  (cytosol)
   Genes: 508451_._15_._peg_._508

6. oxaloacetate carboxy-lyase (pyruvate-forming), EC 1.1.1.38, 1.1.1.40, 4.1.1.112
   Oxaloacetate + H+ → CO2 + Pyruvate  (cytosol)
   Genes: 508451_._15_._peg_._455

7. (S)-lactate acetaldehyde-lyase (formate-forming), EC 4.1.2.36
   L-Lactate ⇌ Formate + Acetaldehyde  (cytosol)
   Genes: 508451_._15_._peg_._1732

Subsystem: Pyruvate metabolism